A KEGG organism pathway
Organism: Providencia stuartii 2017-45-35 (Prokaryotes > Bacteria > Enterobacteria > Providencia)
Genes are placed on KEGG's reference pathway by orthology. The organism may not use every step.

## Reaction sequence 1
1) Sulfate <=> Adenylyl sulfate. ATP + Sulfate <=> Diphosphate + Adenylyl sulfate (R00529, EC 2.7.7.4). Catalysed by sulfate adenylyltransferase subunit 1: cysN (OI982_18195); sulfate adenylyltransferase subunit 2: cysD (OI982_18190).
2) Adenylyl sulfate => 3'-Phosphoadenylyl sulfate. ATP + Adenylyl sulfate <=> ADP + 3'-Phosphoadenylyl sulfate (R00509, EC 2.7.1.25). Catalysed by adenylylsulfate kinase: cysC (OI982_18200).
3) 3'-Phosphoadenylyl sulfate => Sulfite. Thioredoxin + 3'-Phosphoadenylyl sulfate <=> Thioredoxin disulfide + Sulfite + Adenosine 3',5'-bisphosphate (R02021, EC 1.8.4.8). Catalysed by phosphoadenosine phosphosulfate reductase: OI982_18155.
4) Sulfite <=> Hydrogen sulfide. Hydrogen sulfide + 3 NADP+ + 3 H2O <=> Sulfite + 3 NADPH + 3 H+ (R00858, EC 1.8.1.2). Catalysed by sulfite reductase (NADPH) flavoprotein alpha-component: cysJ (OI982_18145); sulfite reductase (NADPH) hemoprotein beta-component: cysI (OI982_18150).

## Reaction sequence 2
1) L-Serine => O-Acetyl-L-serine. L-Serine + Acetyl-CoA <=> O-Acetyl-L-serine + CoA (R00586, EC 2.3.1.30). Catalysed by serine O-acetyltransferase: cysE (OI982_12340).
2) O-Acetyl-L-serine + Hydrogen sulfide => L-Cysteine. O-Acetyl-L-serine + Hydrogen sulfide <=> L-Cysteine + Acetate (R00897, EC 2.5.1.47). Catalysed by cysteine synthase: cysK (OI982_20470).

## Further reactions
- 3'-Phosphoadenylyl sulfate => Adenylyl sulfate. 3'-Phosphoadenylyl sulfate + H2O <=> Adenylyl sulfate + Orthophosphate (R00508, EC 3.1.3.7). Catalysed by 3'(2'), 5'-bisphosphate nucleotidase: cysQ (OI982_11160).
- O-Succinyl-L-homoserine + Hydrogen sulfide => Succinate + L-Homocysteine. O-Succinyl-L-homoserine + Hydrogen sulfide <=> L-Homocysteine + Succinate (R01288, EC 2.5.1.48). Catalysed by cystathionine gamma-synthase: metB (OI982_12020).
- Hydrogen sulfide => Polysulfide. n Hydrogen sulfide + n Quinone <=> Polysulfide + n Hydroquinone (R10152, EC 1.8.5.4). Catalysed by sulfide:quinone oxidoreductase: OI982_18115.
- Dimethyl sulfoxide => Dimethyl sulfide. Dimethyl sulfide + Menaquinone + H2O <=> Dimethyl sulfoxide + Menaquinol (R09501, EC 1.8.5.3). Catalysed by anaerobic dimethyl sulfoxide reductase subunit A: OI982_10390; anaerobic dimethyl sulfoxide reductase subunit B: dmsB (OI982_00035), dmsB (OI982_10385); anaerobic dimethyl sulfoxide reductase subunit C: OI982_00030, OI982_10380.
- Thiosulfate => Sulfite. Thiosulfate + Cyanide ion <=> Sulfite + Thiocyanate (R01931, EC 2.8.1.1). Catalysed by thiosulfate/3-mercaptopyruvate sulfurtransferase: sseA (OI982_06785); thiosulfate sulfurtransferase: glpE (OI982_13835).
- Tetrathionate => Thiosulfate. Tetrathionate + 2 e- <=> 2 Thiosulfate (R10150). Catalysed by tetrathionate reductase subunit A: ttrA (OI982_05580); tetrathionate reductase subunit B: ttrB (OI982_05590); tetrathionate reductase subunit C: ttrC (OI982_05585).
- L-Homoserine => O-Succinyl-L-homoserine. Succinyl-CoA + L-Homoserine <=> CoA + O-Succinyl-L-homoserine (R01777, EC 2.3.1.46). Catalysed by homoserine O-succinyltransferase/O-acetyltransferase: metA (OI982_14675).
- Alkanesulfonate => Sulfite. Alkanesulfonate + Reduced FMN + Oxygen <=> Aldehyde + FMN + Sulfite + H2O (R07210, EC 1.14.14.5). Catalysed by FMN reductase: ssuE (OI982_00470); alkanesulfonate monooxygenase: ssuD (OI982_00485).
- Methanesulfonic acid => Sulfite. Methanesulfonic acid + Reduced FMN + Oxygen <=> FMN + Sulfite + H2O + Formaldehyde (R10206, EC 1.14.14.34, 1.14.14.5). Catalysed by FMN reductase: ssuE; alkanesulfonate monooxygenase: ssuD.

## Other genes on the map
- OI982_20430: sulfate ABC transporter substrate-binding protein [K02048]
- OI982_12195: sulfate ABC transporter substrate-binding protein [K23163]
- cysT (OI982_20435): sulfate/thiosulfate ABC transporter permease CysT [K02046]
- cysW (OI982_20440): sulfate/thiosulfate ABC transporter permease CysW [K02047]
- cysA (OI982_20445): sulfate/thiosulfate ABC transporter ATP-binding protein CysA [K02045; EC 7.3.2.3]
- OI982_00490: sulfonate ABC transporter substrate-binding protein [K15553]
- ssuC (OI982_00475): aliphatic sulfonate ABC transporter permease SsuC [K15554]
- OI982_00480: ATP-binding cassette domain-containing protein [K15555; EC 7.6.2.14]

This pathway is Sulfur metabolism - Providencia stuartii 2017-45-35.
KEGG pathway ptha00920
Class: Metabolism > Energy metabolism

## Modules complete in this genome
- Cysteine biosynthesis, serine => cysteine (M00021)
- Assimilatory sulfate reduction, sulfate => H2S (M00176)
